One subsystem of SRR9274842.asm1 (Gibbons-Lab/2021_microbiome_course_data), a genome-scale metabolic model of an organism or community that the file does not name: 116 reactions and 67 genes.
The model file names no subsystems; reactions are grouped by the subsystem or pathway that their identifiers have in BiGG, VMH, KEGG or MetaCyc, so a group may be only a fragment of its pathway.

reaction | equation | compartment | EC | gene rule | PMID
3'-nucleotidase (CMP) (periplasm) | 3 CMP + H2O -> Cytidine + Phosphate | periplasm | 3.1.3.6 | k141_364_235 | -
3'-nucleotidase (AMP) (periplasm) | 3 AMP + H2O -> Adenosine + Phosphate | periplasm | 3.1.3.6 | k141_364_235 | -
Adenylate kinase | AMP + ATP <-> 2 ADP | cytosol | 2.7.4.3 | k141_194_66 or k141_41_5 | -
Adentylate kinase (GTP) | AMP + GTP <-> ADP + GDP | cytosol | 2.7.4.10, 2.7.4.4 | k141_194_66 | -
Adenylate cyclase | ATP -> CAMP + Diphosphate | cytosol | 4.6.1.1 | - | -
3',5'-cyclic-nucleotide phosphodiesterase | CAMP + H2O -> AMP + H+ | cytosol | 3.1.4.17, 3.1.4.53 | k141_423_88 | -
ADPribose diphosphatase | ADPribose + H2O -> AMP + 2 H+ + Alpha-D-Ribose 5-phosphate | cytosol | 3.6.1.13 | k141_100_26 or k141_491_53 | -
AMP nucleosidase | AMP + H2O -> Adenine + Alpha-D-Ribose 5-phosphate | cytosol | 3.2.2.4 | k141_100_83 | -
Adenine deaminase | Adenine + H2O + H+ -> Hypoxanthine + Ammonium | cytosol | 3.5.4.2 | k141_391_71 | -
Hypoxanthine phosphoribosyltransferase (Hypoxanthine) | Hypoxanthine + 5-Phospho-alpha-D-ribose 1-diphosphate -> IMP + Diphosphate | cytosol | 2.4.2.8 | k141_194_65 | -
5'-nucleotidase (IMP) | H2O + IMP -> Inosine + Phosphate | cytosol | 3.1.3.5, 3.1.3.99 | k141_364_235 | -
Purine-nucleoside phosphorylase (Inosine) | Inosine + Phosphate <-> Hypoxanthine + Alpha-D-Ribose 1-phosphate | cytosol | 2.4.2.1, 2.4.2.15 | k141_205_13 or k141_541_24 | -
Purine-nucleoside phosphorylase (Deoxyinosine) | Deoxyinosine + Phosphate <-> 2-Deoxy-D-ribose 1-phosphate + Hypoxanthine | cytosol | 2.4.2.1, 2.4.2.4 | k141_205_13 or k141_541_24 | -
Deoxyuridine phosphorylase | Deoxyuridine + Phosphate <-> 2-Deoxy-D-ribose 1-phosphate + Uracil | cytosol | 2.4.2.1, 2.4.2.2, 2.4.2.3, 2.4.2.4 | k141_205_13 or k141_541_24 | -
Purine-nucleoside phosphorylase (Deoxyadenosine) | Deoxyadenosine + Phosphate <-> 2-Deoxy-D-ribose 1-phosphate + Adenine | cytosol | 2.4.2.1 | k141_205_13 or k141_541_24 | -
Purine-nucleoside phosphorylase (Deoxyguanosine) | Deoxyguanosine + Phosphate <-> 2-Deoxy-D-ribose 1-phosphate + Guanine | cytosol | 2.4.2.1, 2.4.2.4 | k141_205_13 or k141_541_24 | -
Thymidine phosphorylase | Phosphate + Thymidine <-> 2-Deoxy-D-ribose 1-phosphate + Thymine | cytosol | 2.4.2.2, 2.4.2.4 | k141_205_13 | -
Guanine deaminase | Guanine + H2O + H+ -> Ammonium + Xanthine | cytosol | 3.5.4.3 | k141_364_246 | -
Purine-nucleoside phosphorylase (Xanthosine) | Phosphate + Xanthosine <-> Alpha-D-Ribose 1-phosphate + Xanthine | cytosol | 2.4.2.-, 2.4.2.1 | k141_205_13 or k141_541_24 | -
Purine-nucleoside phosphorylase (Adenosine) | Adenosine + Phosphate <-> Adenine + Alpha-D-Ribose 1-phosphate | cytosol | 2.4.2.1 | k141_205_13 or k141_541_24 | -
Adenine phosphoribosyltransferase | Adenine + 5-Phospho-alpha-D-ribose 1-diphosphate -> AMP + Diphosphate | cytosol | 2.4.2.7, 2.4.2.8 | k141_105_8 or k141_181_35 or k141_194_65 | -
Purine-nucleoside phosphorylase (Guanosine) | Guanosine + Phosphate <-> Guanine + Alpha-D-Ribose 1-phosphate | cytosol | 2.4.2.1, 2.4.2.15 | k141_205_13 or k141_541_24 | -
Guanine phosphoribosyltransferase | Guanine + 5-Phospho-alpha-D-ribose 1-diphosphate -> GMP + Diphosphate | cytosol | 2.4.2.22, 2.4.2.7, 2.4.2.8 | k141_105_8 or k141_181_35 or k141_194_65 | -
Guanylate kinase (GMP:ATP) | ATP + GMP <-> ADP + GDP | cytosol | 2.7.4.8 | k141_194_28 | -
5'-nucleotidase (GMP) | GMP + H2O -> Guanosine + Phosphate | cytosol | 3.1.3.5 | k141_364_235 or k141_556_3 | -
Xanthine phosphoribosyltransferase | 5-Phospho-alpha-D-ribose 1-diphosphate + Xanthine -> Diphosphate + Xanthosine 5'-phosphate | cytosol | 2.4.2.22, 2.4.2.8 | k141_194_65 or k141_550_70 | -
5'-nucleotidase (XMP) | H2O + Xanthosine 5'-phosphate -> Phosphate + Xanthosine | cytosol | 3.1.3.5 | k141_364_235 or k141_556_3 | -
Dihydrouracil dehydrogenase (NAD) | 5,6-dihydrouracil + Nicotinamide adenine dinucleotide <-> H+ + Nicotinamide adenine dinucleotide - reduced + Uracil | cytosol | 1.3.1.1 | k141_541_35 | -
Uracil phosphoribosyltransferase | 5-Phospho-alpha-D-ribose 1-diphosphate + Uracil -> Diphosphate + UMP | cytosol | 2.4.2.9 | k141_105_99 | -
5'-nucleotidase (UMP) | H2O + UMP -> Phosphate + Uridine | cytosol | 3.1.3.5 | k141_364_235 or k141_556_3 | -
Uridine kinase  ATPUridine | ATP + Uridine -> ADP + H+ + UMP | cytosol | 2.7.1.213, 2.7.1.48 | k141_452_61 or k141_553_52 | -
UMP kinase | ATP + UMP <-> ADP + UDP | cytosol | 2.7.4.14, 2.7.4.22, 2.7.4.4 | k141_364_193 or k141_364_254 or k141_491_57 or (k141_364_193 and k141_364_254) | -
Uridine kinase (GTP:Uridine) | GTP + Uridine -> GDP + H+ + UMP | cytosol | 2.7.1.48 | k141_452_61 or k141_553_52 | -
Ap4A synthetase | 2 ATP + H+ -> P1,P4-Bis(5'-adenosyl) tetraphosphate + Diphosphate | cytosol | 2.7.7 | k141_194_52 or k141_36_15 | -
Ap4A hydrolase | P1,P4-Bis(5'-adenosyl) tetraphosphate + H2O -> 2 ADP + 2 H+ | cytosol | 3.6.1.41 | - | -
ATP amine hydrolysis (spontaneous) | ATP + H2O + H+ -> ITP + Ammonium | cytosol | 3.5.4.17, 3.5.4.18 | none (spontaneous) | -
Adentylate kinase (ITP) | AMP + ITP <-> ADP + IDP | cytosol | - | k141_194_66 | -
Nucleoside-triphosphatase (ITP) | H2O + ITP -> H+ + IDP + Phosphate | cytosol | 3.6.1.5 | k141_364_185 | -
Nucleoside triphosphate pyrophosphorylase (itp) | H2O + ITP -> H+ + IMP + Diphosphate | cytosol | 3.6.1.-, 3.6.1.8, 3.6.1.9 | k141_105_265 or k141_550_114 | -
Cytosine deaminase | Cytosine + H2O + H+ -> Ammonium + Uracil | cytosol | 3.5.4.1 | k141_364_200 | -
Cytidylate kinase (CMP) | ATP + CMP <-> ADP + CDP | cytosol | 2.7.4.14, 2.7.4.25 | k141_364_254 or k141_491_57 | -
Nucleoside-diphosphate kinase (ATP:CDP) | ATP + CDP <-> ADP + CTP | cytosol | 2.7.4.6 | k141_194_66 or k141_362_13 | -
Nucleoside-triphosphatase (CTP) | CTP + H2O -> CDP + H+ + Phosphate | cytosol | 3.6.1.15, 3.6.1.5 | k141_364_185 | -
Pyruvate kinase(4) | CDP + H+ + Phosphoenolpyruvate -> CTP + Pyruvate | cytosol | 2.7.1.40 | k141_105_23 | -
Nucleoside triphosphate pyrophosphorylase (ctp) | CTP + H2O -> CMP + H+ + Diphosphate | cytosol | 3.6.1.65, 3.6.1.8, 3.6.1.9 | k141_550_114 | -
Ribonucleoside triphosphate reductase  CTP | CTP + Reduced thioredoxin -> DCTP + H2O + Oxidized thioredoxin | cytosol | 1.17.4.2 | k141_194_38 or k141_364_205 | -
DCTP deaminase | DCTP + H2O + H+ -> DUTP + Ammonium | cytosol | 3.5.4.13 | k141_556_106 | -
DUTP diphosphatase | DUTP + H2O -> DUMP + H+ + Diphosphate | cytosol | 3.6.1.-, 3.6.1.23, 3.6.1.9 | k141_452_19 or k141_550_114 | -
5'-nucleotidase (dUMP) | DUMP + H2O -> Deoxyuridine + Phosphate | cytosol | 3.1.3.5, 3.1.3.89 | k141_364_235 or k141_556_3 | -
Deoxyuridine kinase (ATP:Deoxyuridine) | ATP + Deoxyuridine -> ADP + DUMP + H+ | cytosol | 2.7.1.145, 2.7.1.21 | k141_364_159 | -
Thymidylate synthase | DUMP + 5,10-Methylenetetrahydrofolate -> 7,8-Dihydrofolate + DTMP | cytosol | 2.1.1.45 | k141_364_267 | -
DTMP kinase | ATP + DTMP <-> ADP + DTDP | cytosol | 2.7.4.12, 2.7.4.13, 2.7.4.9 | - | -
Nucleoside-diphosphate kinase (ATP:dTDP) | ATP + DTDP <-> ADP + DTTP | cytosol | 2.7.4.6 | k141_194_66 or k141_362_13 | -
Nucleoside triphosphate pyrophosphorylase (dttp) | DTTP + H2O -> DTMP + H+ + Diphosphate | cytosol | 3.6.1.19, 3.6.1.9 | k141_108_6 or k141_550_114 | -
5'-nucleotidase (dTMP) | DTMP + H2O -> Phosphate + Thymidine | cytosol | 3.1.3.35, 3.1.3.5, 3.1.3.89 | k141_364_235 or k141_556_3 | -
Thymidine kinase (ATP:thymidine) | ATP + Thymidine -> ADP + DTMP + H+ | cytosol | 2.7.1.145, 2.7.1.21 | k141_364_159 | -
Uridylate kinase (dUMP) | ATP + DUMP <-> ADP + DUDP | cytosol | 2.7.4.13, 2.7.4.4, 2.7.4.9 | k141_364_193 or k141_364_254 or k141_556_78 | -
Nucleoside-diphosphate kinase (ATP:dUDP) | ATP + DUDP <-> ADP + DUTP | cytosol | 2.7.4.6 | k141_194_66 or k141_362_13 | -
Nucleoside-diphosphate kinase (ATP:dCDP) | ATP + DCDP <-> ADP + DCTP | cytosol | 2.7.4.6 | k141_194_66 or k141_362_13 | -
Nucleoside triphosphate pyrophosphorylase (dctp) | DCTP + H2O -> DCMP + H+ + Diphosphate | cytosol | 3.6.1.12, 3.6.1.65, 3.6.1.9 | k141_550_114 | -
Cytidylate kinase (dCMP) | ATP + DCMP <-> ADP + DCDP | cytosol | 2.7.4.13, 2.7.4.14, 2.7.4.25 | k141_364_254 | -
5'-nucleotidase (dCMP) | DCMP + H2O -> Deoxycytidine + Phosphate | cytosol | 3.1.3.5, 3.1.3.89 | k141_364_235 or k141_556_3 | -
Deoxycytidine deaminase | Deoxycytidine + H2O + H+ -> Deoxyuridine + Ammonium | cytosol | 3.5.4.5 | k141_556_106 | -
Ribonucleoside-triphosphate reductase (CTP) (flavodoxin) | CTP + Flavodoxin (reduced) - obsolete -> DCTP + Flavodoxin (oxidized) - obsolete + H2O | cytosol | - | k141_194_38 or (k141_194_38 and k141_465_15) | -
Ribonucleoside-diphosphate reductase (CDP) | CDP + Reduced thioredoxin -> DCDP + H2O + Oxidized thioredoxin | cytosol | 1.17.4.1 | k141_345_88 or k141_358_26 or k141_364_205 or k141_511_65 or k141_553_41 or (k141_345_88 and k141_358_26) or (k141_358_25 and k141_358_26) or (k141_358_26 and k141_364_205) or (k141_358_26 and k141_553_41) | -
Ribonucleoside-diphosphate reductase (CDP) (glutaredoxin) | CDP + Glutaredoxin (reduced) -> DCDP + Glutaredoxin (oxidized) + H2O | cytosol | - | k141_358_26 | -
Diguanylate cyclase | 2 GTP -> Cyclic diguanosine monophosphate + 2 Diphosphate | cytosol | - | k141_105_95 or k141_194_50 or k141_345_84 or k141_38_61 | -
GTP diphosphohydrolase | GTP + 2 H2O -> GMP + 2 H+ + 2 Phosphate | cytosol | 3.6.1.5 | k141_364_230 | -
GTP amine hydrolysis (spontaneous) | GTP + H2O + H+ -> Ammonium + XTP | cytosol | - | none (spontaneous) | -
Nucleoside triphosphate pyrophosphorylase (xtp) | H2O + XTP -> H+ + Diphosphate + Xanthosine 5'-phosphate | cytosol | 3.6.1.-, 3.6.1.66 | k141_105_265 or k141_550_114 | -
Guanylate cyclase | GTP -> 3',5'-Cyclic GMP + Diphosphate | cytosol | 4.6.1.1, 4.6.1.2 | k141_350_21 or k141_511_89 | -
3',5'-cyclic-nucleotide phosphodiesterase | 3',5'-Cyclic GMP + H2O -> GMP + H+ | cytosol | 3.1.4.17, 3.1.4.35 | k141_423_88 | -
Linear diguanylate phosphodiesterase | 5-Phosphoguanylyl(3->5)guanosine + H2O -> 2 GMP + H+ | cytosol | - | - | -
Nucleoside-diphosphate kinase (ATP:GDP) | ATP + GDP <-> ADP + GTP | cytosol | 2.7.4.6 | k141_194_66 or k141_362_13 | -
Nucleoside-diphosphate kinase (ATP:UDP) | ATP + UDP <-> ADP + UTP | cytosol | 2.7.4.6 | k141_194_66 or k141_362_13 | -
Nucleoside triphosphate pyrophosphorylase (utp) | H2O + UTP -> H+ + Diphosphate + UMP | cytosol | 3.6.1.8, 3.6.1.9 | k141_108_6 or k141_550_114 | -
Ribonucleoside triphosphate reductase  UTP | Reduced thioredoxin + UTP -> DUTP + H2O + Oxidized thioredoxin | cytosol | 1.17.4.2 | k141_194_38 or k141_364_205 | -
Ribonucleoside-triphosphate reductase (UTP) (flavodoxin) | Flavodoxin (reduced) - obsolete + UTP -> DUTP + Flavodoxin (oxidized) - obsolete + H2O | cytosol | - | k141_194_38 or (k141_194_38 and k141_465_15) | -
Nicotinate-nucleotide adenylyltransferase | ATP + H+ + Nicotinate D-ribonucleotide <-> Deamino-NAD+ + Diphosphate | cytosol | 2.7.7.1, 2.7.7.18 | k141_194_26 | -
5'-nucleotidase (CMP) | CMP + H2O -> Cytidine + Phosphate | cytosol | 3.1.3.5, 3.1.3.91 | k141_364_235 or k141_556_3 | -
Cytidine deaminase | Cytidine + H2O + H+ -> Ammonium + Uridine | cytosol | 3.5.4.5 | k141_320_136 | -
ATP:cytidine 5'-phosphotransferase | ATP + Cytidine -> ADP + CMP + H+ | cytosol | 2.7.1.213, 2.7.1.48 | k141_452_61 or k141_553_52 | -
Cytidine kinase (GTP) | Cytidine + GTP -> CMP + GDP + H+ | cytosol | 2.7.1.213, 2.7.1.48 | k141_452_61 or k141_553_52 | -
5'-nucleotidase (AMP) | AMP + H2O -> Adenosine + Phosphate | cytosol | 3.1.3.5 | k141_364_235 or k141_556_3 | -
Adenosine deaminase | Adenosine + H2O + H+ -> Inosine + Ammonium | cytosol | 3.5.4.4 | k141_144_67 or k141_364_200 or k141_36_103 | -
Adenosine kinase | Adenosine + ATP -> ADP + AMP + H+ | cytosol | 2.7.1.20, 2.7.1.74 | k141_194_66 or k141_464_55 | -
Nucleoside-triphosphatase (GTP) | GTP + H2O -> GDP + H+ + Phosphate | cytosol | 3.6.1.15, 3.6.1.5, 3.6.5.1, 3.6.5.2, 3.6.5.3, 3.6.5.4, 3.6.5.5, 3.6.5.6 | k141_345_45 or k141_364_175 or k141_364_185 or k141_364_19 or k141_364_251 or k141_464_31 or (k141_105_265 and k141_464_31 and k141_464_43 and k141_511_81) | -
Nucleoside triphosphate pyrophosphorylase (gtp) | GTP + H2O -> GMP + H+ + Diphosphate | cytosol | 3.6.1.-, 3.6.1.8, 3.6.1.9 | k141_345_69 or k141_550_114 or (k141_358_25 and k141_358_26) | -
Nucleoside triphosphate pyrophosphorylase (atp) | ATP + H2O -> AMP + H+ + Diphosphate | cytosol | 3.6.1.8, 3.6.1.9 | k141_550_114 | -
Nucleoside triphosphate tripolyhydrolase | GTP + H2O -> Guanosine + Inorganic triphosphate | cytosol | - | k141_452_18 | -
Pyruvate kinase(2) | H+ + Phosphoenolpyruvate + UDP -> Pyruvate + UTP | cytosol | 2.7.1.40 | k141_105_23 | -
Pyruvate kinase(3) | GDP + H+ + Phosphoenolpyruvate -> GTP + Pyruvate | cytosol | 2.7.1.40 | k141_105_23 | -
Ribonucleoside-diphosphate reductase (ADP) | ADP + Reduced thioredoxin -> DADP + H2O + Oxidized thioredoxin | cytosol | 1.17.4.1 | k141_345_88 or k141_358_26 or k141_364_205 or k141_511_65 or k141_553_41 or (k141_345_88 and k141_358_26) or (k141_358_25 and k141_358_26) or (k141_358_26 and k141_364_205) or (k141_358_26 and k141_553_41) | -
Deoxyadenylate kinase | ATP + DAMP <-> ADP + DADP | cytosol | 2.7.4.11, 2.7.4.13, 2.7.4.3 | k141_194_66 or k141_41_5 | -
Nucleoside-diphosphate kinase (ATP:dADP) | ATP + DADP <-> ADP + DATP | cytosol | 2.7.4.6 | k141_194_66 or k141_362_13 | -
DATP amine hydrolysis (spontaneous) | DATP + H2O + H+ -> DITP(4-) + Ammonium | cytosol | - | none (spontaneous) | -
Nucleoside-triphosphatase (dITP) | DITP(4-) + H2O -> DIDP; 2'-deoxyinosine-5'-diphosphate(3-) + H+ + Phosphate | cytosol | - | k141_105_265 | -
Nucleoside triphosphate pyrophosphorylase (ditp) | DITP(4-) + H2O -> DIMP C10H12N4O7P + H+ + Diphosphate | cytosol | 3.6.1.-, 3.6.1.66 | k141_105_265 or k141_550_114 | -
5'-nucleotidase (dIMP) | DIMP C10H12N4O7P + H2O -> Deoxyinosine + Phosphate | cytosol | - | k141_364_235 | -
Nucleoside triphosphate pyrophosphorylase (datp) | DATP + H2O -> DAMP + H+ + Diphosphate | cytosol | 3.6.1.19, 3.6.1.9 | k141_550_114 | -
5'-nucleotidase (dAMP) | DAMP + H2O -> Deoxyadenosine + Phosphate | cytosol | 3.1.3.5, 3.1.3.89 | k141_364_235 or k141_556_3 | -
Deoxyadenosine deaminase | Deoxyadenosine + H2O + H+ -> Deoxyinosine + Ammonium | cytosol | 3.5.4.4 | k141_144_67 or k141_364_200 or k141_36_103 | -
Ribonucleoside-diphosphate reductase (ADP) (glutaredoxin) | ADP + Glutaredoxin (reduced) -> DADP + Glutaredoxin (oxidized) + H2O | cytosol | - | k141_358_26 | -
Ribonucleoside-diphosphate reductase (GDP) | GDP + Reduced thioredoxin -> DGDP + H2O + Oxidized thioredoxin | cytosol | 1.17.4.1 | k141_345_88 or k141_358_26 or k141_364_205 or k141_511_65 or k141_553_41 or (k141_345_88 and k141_358_26) or (k141_358_25 and k141_358_26) or (k141_358_26 and k141_364_205) or (k141_358_26 and k141_553_41) | -
Deoxyguanylate kinase (dGMP:ATP) | ATP + DGMP <-> ADP + DGDP | cytosol | 2.7.4.12, 2.7.4.13, 2.7.4.8 | k141_194_28 | -
Nucleoside-diphosphate kinase (ATP:dGDP) | ATP + DGDP <-> ADP + DGTP | cytosol | 2.7.4.6 | k141_194_66 or k141_362_13 | -
Nucleoside triphosphate pyrophosphorylase (dgtp) | DGTP + H2O -> DGMP + H+ + Diphosphate | cytosol | 3.6.1.-, 3.6.1.19, 3.6.1.9 | k141_345_69 or k141_550_114 | -
5'-nucleotidase (dGMP) | DGMP + H2O -> Deoxyguanosine + Phosphate | cytosol | 3.1.3.5, 3.1.3.89 | k141_364_235 or k141_556_3 | -
Nucleoside triphosphate tripolyhydrolase | DGTP + H2O -> Deoxyguanosine + Inorganic triphosphate | cytosol | 3.1.5.1 | k141_452_18 | -
Ribonucleoside-diphosphate reductase (GDP) (glutaredoxin) | GDP + Glutaredoxin (reduced) -> DGDP + Glutaredoxin (oxidized) + H2O | cytosol | - | k141_358_26 | -
Ribonucleoside-diphosphate reductase (UDP) | Reduced thioredoxin + UDP -> DUDP + H2O + Oxidized thioredoxin | cytosol | 1.17.4.1 | k141_345_88 or k141_358_26 or k141_364_205 or k141_511_65 or k141_553_41 or (k141_345_88 and k141_358_26) or (k141_358_25 and k141_358_26) or (k141_358_26 and k141_364_205) or (k141_358_26 and k141_553_41) | -
Ribonucleoside-diphosphate reductase (UDP) (glutaredoxin) | Glutaredoxin (reduced) + UDP -> DUDP + Glutaredoxin (oxidized) + H2O | cytosol | - | k141_358_26 | -
Ribonucleoside triphosphate reductase  ATP | ATP + Reduced thioredoxin -> DATP + H2O + Oxidized thioredoxin | cytosol | 1.17.4.2 | k141_194_38 or k141_364_205 | -
Ribonucleoside-triphosphate reductase (ATP) (flavodoxin) | ATP + Flavodoxin (reduced) - obsolete -> DATP + Flavodoxin (oxidized) - obsolete + H2O | cytosol | - | k141_194_38 or (k141_194_38 and k141_465_15) | -
Ribonucleoside triphosphate reductase  GTP | GTP + Reduced thioredoxin -> DGTP + H2O + Oxidized thioredoxin | cytosol | 1.17.4.2 | k141_194_38 or k141_364_205 | -
Ribonucleoside-triphosphate reductase (GTP) (flavodoxin) | Flavodoxin (reduced) - obsolete + GTP -> DGTP + Flavodoxin (oxidized) - obsolete + H2O | cytosol | - | k141_194_38 or (k141_194_38 and k141_465_15) | -

Genes: k141_364_235, k141_144_67, k141_364_200, k141_36_103, k141_391_71, k141_194_66, k141_41_5, k141_464_55, k141_100_26, k141_491_53, k141_105_8, k141_181_35, k141_194_65, k141_100_83, k141_194_52, k141_36_15, k141_320_136, k141_452_61, k141_553_52, k141_364_254, k141_491_57, k141_556_106, k141_194_28, k141_105_95, k141_194_50, k141_345_84, k141_38_61, k141_541_35, k141_364_159, k141_205_13, k141_541_24, k141_452_19, k141_550_114, k141_364_230, k141_350_21, k141_511_89, k141_364_246, k141_362_13, k141_194_26, k141_556_3, k141_364_185, k141_105_265, k141_345_45, k141_364_175, k141_364_19, k141_364_251, k141_464_31, k141_464_43, k141_511_81, k141_345_69, k141_358_25, k141_358_26, k141_108_6, k141_452_18, k141_423_88, k141_105_23, k141_345_88, k141_364_205, k141_511_65, k141_553_41, k141_194_38, k141_465_15, k141_364_267, k141_364_193, k141_105_99, k141_556_78, k141_550_70

Subsystem: Nucleotide Salvage Pathway